AGORA2 Salmonella enterica subsp enterica serovar Agona str 45 E 09: Citric acid cycle
Organism: Salmonella enterica subsp enterica serovar Agona str 45 E 09
23 reactions and 39 genes.

reaction | equation | compartment | EC | gene rule | PMID
aconitase (half-reaction A, Citrate hydro-lyase) | Citrate <-> cis-Aconitate + H2O | cytosol | 4.2.1.3 | SA45_RS18345 or ((WP_000099463.1 or SA45_RS14145) and SA45_RS14145) | -
aconitase (half-reaction B, Isocitrate hydro-lyase) | cis-Aconitate + H2O <-> Isocitrate | cytosol | 4.2.1.3 | SA45_RS18345 or (SA45_RS14145 and (WP_000099463.1 or SA45_RS14145)) | -
isocitrate dehydrogenase NAD irreversible | Isocitrate + NAD+ -> 2-Oxoglutarate + CO2 + NADH | cytosol | - | - | -
2-oxoglutarate dehydrogenase | 2-Oxoglutarate + H+ + Thiamine diphosphate -> 3-Carboxy-1-hydroxypropyl-ThPP + CO2 | cytosol | 1.2.4.2 | 1265653.3.1201_12.peg or 1265653.3.1202_11.peg or 1265653.3.2491_13.peg | -
3-Carboxy-1-hydroxypropyl-ThPP:lipoamide | 3-Carboxy-1-hydroxypropyl-ThPP + lipoamide <-> S-Succinyldihydrolipoamide + Thiamine diphosphate | cytosol | 1.2.4.2 | 1265653.3.1201_12.peg or 1265653.3.1202_11.peg or 1265653.3.2491_13.peg | -
Isocitrate Dehydrogenase (NADP) | Isocitrate + NADP+ -> 2-Oxoglutarate + CO2 + NADPH | cytosol | 1.1.1.42 | 1265653.3.1886_7.peg | -
Isocitrate lyase | Isocitrate -> glyoxylate + Succinate | cytosol | 4.1.3.1 | 1265653.3.2268_41.peg | -
succinate dehydrogenase | FAD + Succinate -> FADH2 + Fumarate | cytosol | - | - | -
fumarate reductase | Fumarate + Menaquinol 8 -> Menaquinone 8 + Succinate | cytosol | 1.3.99.1 | 1265653.3.1635_26.peg or 1265653.3.1636_24.peg or 1265653.3.1638_22.peg | -
succinate dehydrogenase (irreversible) (menaquinone8) | Menaquinone 8 + Succinate -> Fumarate + Menaquinol 8 | cytosol | - | 1265653.3.1205_33.peg or 1265653.3.1206_29.peg | -
fumarate reductase | 2-Demethylmenaquinol 8 + Fumarate -> 2-Demethylmenaquinone 8 + Succinate | cytosol | 1.3.99.1 | 1265653.3.1635_26.peg or 1265653.3.1636_24.peg or 1265653.3.1638_22.peg | -
succinate dehydrogenase (irreversible) | Ubiquinone-8 + Succinate -> Fumarate + Ubiquinol-8 | cytosol | 1.3.5.2 | 1265653.3.1205_33.peg or 1265653.3.1206_29.peg | -
fumarate reductase | Fumarate + Ubiquinol-8 -> Ubiquinone-8 + Succinate | cytosol | 1.3.99.1 | - | -
succinyl-CoA synthetase (ADP-forming) | ATP + CoA + Succinate <-> ADP + phosphate + Succinyl-CoA | cytosol | 6.2.1.5 | 1265653.3.1199_20.peg or 1265653.3.1200_21.peg | -
succinyl-CoA:enzyme N6-(dihydrolipoyl)lysine S-succinyltransferase, irreversible | dihydrolipoamide + Succinyl-CoA -> S-Succinyldihydrolipoamide + CoA | cytosol | - | 1265653.3.1201_12.peg or 1265653.3.1202_11.peg or 1265653.3.2491_13.peg | -
Fumarase | Fumarate + H2O <-> L-malate | cytosol | 4.2.1.2 | 1265653.3.1621_36.peg or 1265653.3.2303_36.peg or 1265653.3.2304_34.peg or 1265653.3.981_35.peg | -
Malate Dehydrogenase | L-malate + NAD+ <-> H+ + NADH + Oxaloacetate | cytosol | 1.1.1.299, 1.1.1.37 | 1265653.3.1179_38.peg | -
ITP oxaloacetate carboxy lyase adding ITP phosphoenolpyruvate forming, irreversible | ITP(3-) + Oxaloacetate -> CO2 + IDP(3-) + Phosphoenolpyruvate | cytosol | - | WP_006494236.1 or SA45_RS12095 | -
Oxaloacetate synthase, reversible | Citrate + CoA + H+ <-> Acetyl-CoA + H2O + Oxaloacetate | cytosol | 2.3.3.1, 2.3.3.3, 4.1.3.7 | 1265653.3.1207.peg | -
phosphoenolpyruvate carboxykinase | ATP + Oxaloacetate -> ADP + CO2 + Phosphoenolpyruvate | cytosol | 4.1.1.49 | 1265653.3.4370_20.peg | -
malic enzyme (NAD) | L-malate + NAD+ -> CO2 + NADH + Pyruvate | cytosol | 1.1.1.38 | SA45_RS18845 or WP_000450515.1 | -
Citrate Lyase | Citrate -> Acetate + Oxaloacetate | cytosol | 4.1.3.6 | (SA45_RS28345 or SA45_RS27140) or (SA45_RS28350 or SA45_RS27145) or (SA45_RS28340 or SA45_RS27135) | -
succinate dehyrdogenase | FADH2 + Ubiquinone-8 <-> FAD + Ubiquinol-8 | cytosol | 1.3.99.1 | ((SA45_RS14520 or SA45_RS12515) and (WP_000775561.1 or SA45_RS14525 or SA45_RS12520)) or SA45_RS12530 or SA45_RS12525 | -